# Microbial metabolism in diverse environments - Kolteria novifilia (part 1 of 2)
KEGG pathway knv01120
Organism: Kolteria novifilia (Prokaryotes > Bacteria > Planctomycetota > Kolteria)
The steps and any description are KEGG's general ones. This genome's genes are matched to them by orthology.
Only part of this genome's gene assignments is listed here.
Class: Pathway map

Pentose phosphate pathway (Pentose phosphate cycle) (module M00004, complete in this genome)
1) beta-D-Glucose 6-phosphate <=> D-Glucono-1,5-lactone 6-phosphate. beta-D-Glucose 6-phosphate + NADP+ <=> D-Glucono-1,5-lactone 6-phosphate + NADPH + H+ (R02736, EC 1.1.1.363, 1.1.1.49). Catalysed by glucose-6-phosphate 1-dehydrogenase: zwf (Pan216_48810). Alternatively: beta-D-Glucose 6-phosphate + NAD+ <=> D-Glucono-1,5-lactone 6-phosphate + NADH + H+ (R10907, EC 1.1.1.363). Catalysed by glucose-6-phosphate 1-dehydrogenase: zwf.
2) D-Glucono-1,5-lactone 6-phosphate <=> 6-Phospho-D-gluconate. D-Glucono-1,5-lactone 6-phosphate + H2O <=> 6-Phospho-D-gluconate (R02035, EC 3.1.1.31). Catalysed by 6-phosphogluconolactonase: pgl_2 (Pan216_20370); 6-phosphogluconolactonase: pgl_1 (Pan216_00110), pgl_3 (Pan216_38520).
3) 6-Phospho-D-gluconate <=> D-Ribulose 5-phosphate. 6-Phospho-D-gluconate + NADP+ <=> D-Ribulose 5-phosphate + CO2 + NADPH + H+ (R01528, EC 1.1.1.44). Catalysed by 6-phosphogluconate dehydrogenase: gndA (Pan216_13840). Alternatively: 6-Phospho-D-gluconate + NAD+ <=> D-Ribulose 5-phosphate + CO2 + NADH + H+ (R10221, EC 1.1.1.343). Catalysed by 6-phosphogluconate dehydrogenase: gndA.
4) D-Ribulose 5-phosphate <=> D-Xylulose 5-phosphate (R01529, EC 5.1.3.1). Catalysed by ribulose-phosphate 3-epimerase: rpe (Pan216_56460).
5) From the product of step 3: D-Ribulose 5-phosphate <=> D-Ribose 5-phosphate. D-Ribose 5-phosphate <=> D-Ribulose 5-phosphate (R01056, EC 5.3.1.6). Catalysed by ribose 5-phosphate isomerase B: rpiB (Pan216_17100), ywlF (Pan216_48870).
6) D-Ribose 5-phosphate + D-Xylulose 5-phosphate <=> Sedoheptulose 7-phosphate + D-Glyceraldehyde 3-phosphate. Sedoheptulose 7-phosphate + D-Glyceraldehyde 3-phosphate <=> D-Ribose 5-phosphate + D-Xylulose 5-phosphate (R01641, EC 2.2.1.1). Catalysed by transketolase: tkt (Pan216_15170), tktB (Pan216_54500).
7) Sedoheptulose 7-phosphate + D-Glyceraldehyde 3-phosphate <=> D-Erythrose 4-phosphate + D-Fructose 6-phosphate (R08575, EC 2.2.1.2). Catalysed by transaldolase: tal_1 (Pan216_47570), tal_2 (Pan216_52060).
8) D-Erythrose 4-phosphate + D-Xylulose 5-phosphate <=> D-Fructose 6-phosphate + D-Glyceraldehyde 3-phosphate. D-Fructose 6-phosphate + D-Glyceraldehyde 3-phosphate <=> D-Erythrose 4-phosphate + D-Xylulose 5-phosphate (R01067, EC 2.2.1.1). Catalysed by transketolase: tkt, tktB.
9) D-Fructose 6-phosphate <=> alpha-D-Glucose 6-phosphate. alpha-D-Glucose 6-phosphate <=> D-Fructose 6-phosphate (R13199, EC 5.3.1.9). Catalysed by glucose-6-phosphate isomerase: pgi (Pan216_05290).
10) alpha-D-Glucose 6-phosphate <=> beta-D-Glucose 6-phosphate (R02739, EC 5.3.1.9). Catalysed by glucose-6-phosphate isomerase: pgi.

Assimilatory sulfate reduction, sulfate => H2S (module M00176, complete in this genome)
1) Sulfate <=> Adenylyl sulfate. ATP + Sulfate <=> Diphosphate + Adenylyl sulfate (R00529, EC 2.7.7.4). Catalysed by sulfate adenylyltransferase: sat (Pan216_36120).
2) Adenylyl sulfate <=> 3'-Phosphoadenylyl sulfate. ATP + Adenylyl sulfate <=> ADP + 3'-Phosphoadenylyl sulfate (R00509, EC 2.7.1.25). Catalysed by adenylylsulfate kinase: cysC (Pan216_16940).
3) 3'-Phosphoadenylyl sulfate <=> Sulfite. Thioredoxin + 3'-Phosphoadenylyl sulfate <=> Thioredoxin disulfide + Sulfite + Adenosine 3',5'-bisphosphate (R02021, EC 1.8.4.8). Catalysed by phosphoadenosine phosphosulfate reductase: cysH (Pan216_34520).
4) Sulfite <=> Hydrogen sulfide. Hydrogen sulfide + 3 NADP+ + 3 H2O <=> Sulfite + 3 NADPH + 3 H+ (R00858, EC 1.8.1.2). Catalysed by sulfite reductase (NADPH) flavoprotein alpha-component: cysJ (Pan216_13440). Alternatively: Hydrogen sulfide + 6 Oxidized ferredoxin + 3 H2O <=> Sulfite + 6 Reduced ferredoxin + 6 H+ (R00859, EC 1.8.7.1). Catalysed by sulfite reductase (ferredoxin): cysI (Pan216_52850).

Methylcitrate cycle (module M00982, complete in this genome)
1) Oxaloacetate + Propanoyl-CoA <=> 2-Methylcitrate. 2-Methylcitrate + CoA <=> Propanoyl-CoA + Oxaloacetate + H2O (R00931, EC 2.3.3.5). Catalysed by 2-methylcitrate synthase: prpC (Pan216_35610).
2) 2-Methylcitrate <=> 2-Methyl-trans-aconitate. Reaction R11263.
3) 2-Methyl-trans-aconitate <=> (Z)-But-2-ene-1,2,3-tricarboxylate. Reaction R11264.
Alternative to steps 2-3: 2-Methylcitrate <=> (Z)-But-2-ene-1,2,3-tricarboxylate. 2-Methylcitrate <=> (Z)-But-2-ene-1,2,3-tricarboxylate + H2O (R04424, EC 4.2.1.79). Catalysed by 2-methylcitrate dehydratase: prpD (Pan216_35600).
4) (Z)-But-2-ene-1,2,3-tricarboxylate <=> (2S,3R)-3-Hydroxybutane-1,2,3-tricarboxylate. (2S,3R)-3-Hydroxybutane-1,2,3-tricarboxylate <=> (Z)-But-2-ene-1,2,3-tricarboxylate + H2O (R04425, EC 4.2.1.99). Catalysed by aconitate hydratase A / 2-methylisocitrate dehydratase: acn (Pan216_13520).
5) (2S,3R)-3-Hydroxybutane-1,2,3-tricarboxylate <=> Succinate. (2S,3R)-3-Hydroxybutane-1,2,3-tricarboxylate <=> Pyruvate + Succinate (R00409, EC 4.1.3.30). Catalysed by methylisocitrate lyase: prpB (Pan216_01570).
6) Succinate <=> Fumarate. Quinone + Succinate <=> Hydroquinone + Fumarate (R02164, EC 1.3.5.1). Catalysed by succinate dehydrogenase flavoprotein subunit: frdA (Pan216_40390); succinate dehydrogenase iron-sulfur subunit: frdB (Pan216_40380); succinate dehydrogenase cytochrome b subunit: Pan216_40400.
7) Fumarate <=> (S)-Malate. (S)-Malate <=> Fumarate + H2O (R01082, EC 4.2.1.2). Catalysed by fumarate hydratase, class II: fumC (Pan216_36080).
8) (S)-Malate <=> Oxaloacetate. (S)-Malate + NAD+ <=> Oxaloacetate + NADH + H+ (R00342, EC 1.1.1.37). Catalysed by malate dehydrogenase: mdh_2 (Pan216_57420).

Phosphate acetyltransferase-acetate kinase pathway, acetyl-CoA => acetate (module M00579, complete in this genome)
1) Acetyl-CoA <=> Acetyl phosphate. Acetyl-CoA + Orthophosphate <=> CoA + Acetyl phosphate (R00230, EC 2.3.1.8). Catalysed by putative phosphotransacetylase: pduL (Pan216_45720).
2) Acetyl phosphate <=> Acetate. ATP + Acetate <=> ADP + Acetyl phosphate (R00315, EC 2.7.2.1). Catalysed by acetate kinase: ackA_1 (Pan216_45680), ackA_2 (Pan216_53980).

Reductive citrate cycle (Arnon-Buchanan cycle) (module M00173, partly present)
1) Acetyl-CoA <=> Pyruvate. 2 Reduced ferredoxin + Acetyl-CoA + CO2 + 2 H+ <=> 2 Oxidized ferredoxin + Pyruvate + CoA (R01196, EC 1.2.7.1, 1.2.7.11). Catalysed by 2-oxoglutarate/2-oxoacid ferredoxin oxidoreductase subunit alpha: korA (Pan216_03260); 2-oxoglutarate/2-oxoacid ferredoxin oxidoreductase subunit beta: korB (Pan216_03270); pyruvate-ferredoxin/flavodoxin oxidoreductase: nifJ (Pan216_05590). Alternatively: Pyruvate + CoA + Oxidized flavodoxin <=> Acetyl-CoA + CO2 + Reduced flavodoxin (R10866, EC 1.2.8.1). Catalysed by pyruvate-ferredoxin/flavodoxin oxidoreductase: nifJ.
2) Pyruvate <=> Phosphoenolpyruvate. ATP + Pyruvate + Orthophosphate <=> AMP + Phosphoenolpyruvate + Diphosphate (R00206, EC 2.7.9.1). Catalysed by pyruvate, orthophosphate dikinase: ppdK (Pan216_55840).
3) Phosphoenolpyruvate <=> Oxaloacetate. Reaction R00345.
Alternative to steps 2-3: Pyruvate <=> Oxaloacetate. ATP + Pyruvate + HCO3- <=> ADP + Orthophosphate + Oxaloacetate (R00344, EC 6.4.1.1). Catalysed by pyruvate carboxylase: cfiB (Pan216_35040).
4) Oxaloacetate <=> (S)-Malate. Reaction R00342 (mdh_2), as in step 8 of module M00982.
5) (S)-Malate <=> Fumarate. Reaction R01082 (fumC), as in step 7 of module M00982.
6) Fumarate <=> Succinate. Reaction R02164 (frdA, frdB, Pan216_40400), as in step 6 of module M00982.
7) Succinate <=> Succinyl-CoA. ATP + Succinate + CoA <=> ADP + Orthophosphate + Succinyl-CoA (R00405, EC 6.2.1.5). Catalysed by succinyl-CoA synthetase alpha subunit: sucD_1 (Pan216_25030); succinyl-CoA synthetase beta subunit: sucC (Pan216_25020).
8) Succinyl-CoA <=> 2-Oxoglutarate. 2 Reduced ferredoxin + Succinyl-CoA + CO2 + 2 H+ <=> 2 Oxidized ferredoxin + 2-Oxoglutarate + CoA (R01197, EC 1.2.7.11, 1.2.7.3). Catalysed by 2-oxoglutarate/2-oxoacid ferredoxin oxidoreductase subunit alpha: korA; 2-oxoglutarate/2-oxoacid ferredoxin oxidoreductase subunit beta: korB.
9) 2-Oxoglutarate <=> Isocitrate. Isocitrate + NADP+ <=> 2-Oxoglutarate + CO2 + NADPH + H+ (R00267, EC 1.1.1.42). Catalysed by isocitrate dehydrogenase: icd_2 (Pan216_46300).
10) Isocitrate <=> cis-Aconitate. Isocitrate <=> cis-Aconitate + H2O (R01900, EC 4.2.1.3). Catalysed by aconitate hydratase A / 2-methylisocitrate dehydratase: acn.
11) cis-Aconitate <=> Citrate. Citrate <=> cis-Aconitate + H2O (R01325, EC 4.2.1.3). Catalysed by aconitate hydratase A / 2-methylisocitrate dehydratase: acn.
12) Citrate <=> (3S)-Citryl-CoA. Reaction R01322.
13) (3S)-Citryl-CoA <=> Oxaloacetate + Acetyl-CoA. Reaction R00354.

Reductive pentose phosphate cycle (Calvin cycle) (module M00165, partly present)
1) CO2 + D-Ribulose 1,5-bisphosphate <=> 3-Phospho-D-glycerate. Reaction R00024.
2) 3-Phospho-D-glycerate <=> 3-Phospho-D-glyceroyl phosphate. ATP + 3-Phospho-D-glycerate <=> ADP + 3-Phospho-D-glyceroyl phosphate (R01512, EC 2.7.2.3). Catalysed by phosphoglycerate kinase: pgk (Pan216_56450).
3) 3-Phospho-D-glyceroyl phosphate <=> D-Glyceraldehyde 3-phosphate. D-Glyceraldehyde 3-phosphate + Orthophosphate + NAD+ <=> 3-Phospho-D-glyceroyl phosphate + NADH + H+ (R01061, EC 1.2.1.12). Catalysed by glyceraldehyde 3-phosphate dehydrogenase (phosphorylating): gapA (Pan216_56440).
4) D-Glyceraldehyde 3-phosphate <=> Glycerone phosphate (R01015, EC 5.3.1.1). Catalysed by triosephosphate isomerase (TIM): Pan216_15000.
5) D-Glyceraldehyde 3-phosphate + Glycerone phosphate <=> D-Fructose 1,6-bisphosphate. D-Fructose 1,6-bisphosphate <=> Glycerone phosphate + D-Glyceraldehyde 3-phosphate (R01068, EC 4.1.2.13). Catalysed by fructose-bisphosphate aldolase, class I: fbaB (Pan216_47630).
6) D-Fructose 1,6-bisphosphate <=> D-Fructose 6-phosphate. D-Fructose 1,6-bisphosphate + H2O <=> D-Fructose 6-phosphate + Orthophosphate (R00762, EC 3.1.3.11). Catalysed by fructose-1,6-bisphosphatase I: fbp_2 (Pan216_55890); fructose-1,6-bisphosphatase III: fbp_1 (Pan216_00530).
7) D-Fructose 6-phosphate + D-Glyceraldehyde 3-phosphate <=> D-Erythrose 4-phosphate + D-Xylulose 5-phosphate. Reaction R01067 (tkt, tktB), as in step 8 of module M00004.
8) D-Erythrose 4-phosphate + Glycerone phosphate <=> Sedoheptulose 1,7-bisphosphate. Sedoheptulose 1,7-bisphosphate <=> Glycerone phosphate + D-Erythrose 4-phosphate (R01829, EC 4.1.2.13). Catalysed by fructose-bisphosphate aldolase, class I: fbaB.
9) From the product of step 7: D-Erythrose 4-phosphate + D-Fructose 6-phosphate <=> Sedoheptulose 7-phosphate + D-Glyceraldehyde 3-phosphate. Reaction R08575 (tal_1, tal_2), as in step 7 of module M00004.
10) From the product of step 8: Sedoheptulose 1,7-bisphosphate <=> Sedoheptulose 7-phosphate. Reaction R01845.
11) Sedoheptulose 7-phosphate + D-Glyceraldehyde 3-phosphate <=> D-Ribose 5-phosphate + D-Xylulose 5-phosphate. Reaction R01641 (tkt, tktB), as in step 6 of module M00004.
12) D-Ribose 5-phosphate <=> D-Ribulose 5-phosphate. Reaction R01056 (rpiB, ywlF), as in step 5 of module M00004.
13) From the product of step 11: D-Xylulose 5-phosphate <=> D-Ribulose 5-phosphate. Reaction R01529 (rpe), as in step 4 of module M00004.
14) D-Ribulose 5-phosphate <=> D-Ribulose 1,5-bisphosphate. Reaction R01523.

Formaldehyde assimilation, ribulose monophosphate pathway (module M00345, partly present)
1) D-Ribulose 5-phosphate + Formaldehyde <=> D-arabino-Hex-3-ulose 6-phosphate (R05338, EC 4.1.2.43). Catalysed by 3-hexulose-6-phosphate synthase / 6-phospho-3-hexuloisomerase: hxlA (Pan216_51700).
2) D-arabino-Hex-3-ulose 6-phosphate <=> D-Fructose 6-phosphate (R05339, EC 5.3.1.27). Catalysed by 3-hexulose-6-phosphate synthase / 6-phospho-3-hexuloisomerase: hxlA.
3) D-Fructose 6-phosphate <=> D-Fructose 1,6-bisphosphate. ATP + D-Fructose 6-phosphate <=> ADP + D-Fructose 1,6-bisphosphate (R00756, EC 2.7.1.11). Catalysed by ATP-dependent phosphofructokinase / diphosphate-dependent phosphofructokinase: pfkA (Pan216_13860), pfp_1 (Pan216_39630), pfp_2 (Pan216_53770).
4) D-Fructose 1,6-bisphosphate <=> D-Glyceraldehyde 3-phosphate. Reaction R01068 (fbaB), as in step 5 of module M00165.

Further reactions
Acetyl-CoA <=> Malonyl-CoA. ATP + Acetyl-CoA + HCO3- <=> ADP + Orthophosphate + Malonyl-CoA (R00742, EC 6.4.1.2). Catalysed by acetyl-CoA carboxylase, biotin carboxylase subunit: accC (Pan216_12080); acetyl-CoA carboxylase carboxyl transferase subunit beta: accD (Pan216_56480); acetyl-CoA carboxylase biotin carboxyl carrier protein: accB (Pan216_12090).
3-Hydroxypropionyl-CoA <=> Propenoyl-CoA. 3-Hydroxypropionyl-CoA <=> Propenoyl-CoA + H2O (R03045, EC 4.2.1.17). Catalysed by 3-hydroxyacyl-CoA dehydrogenase / enoyl-CoA hydratase / 3-hydroxybutyryl-CoA epimerase: fadJ (Pan216_35980); 3-hydroxyacyl-CoA dehydrogenase / enoyl-CoA hydratase / 3-hydroxybutyryl-CoA epimerase / enoyl-CoA isomerase: fadB (Pan216_41170).
Crotonoyl-CoA <=> (S)-3-Hydroxybutanoyl-CoA. (S)-3-Hydroxybutanoyl-CoA <=> Crotonoyl-CoA + H2O (R03026, EC 4.2.1.17). Catalysed by 3-hydroxyacyl-CoA dehydrogenase / enoyl-CoA hydratase / 3-hydroxybutyryl-CoA epimerase: fadJ; 3-hydroxyacyl-CoA dehydrogenase / enoyl-CoA hydratase / 3-hydroxybutyryl-CoA epimerase / enoyl-CoA isomerase: fadB.
(S)-3-Hydroxybutanoyl-CoA <=> Acetoacetyl-CoA. (S)-3-Hydroxybutanoyl-CoA + NAD+ <=> Acetoacetyl-CoA + NADH + H+ (R01975, EC 1.1.1.35). Catalysed by 3-hydroxyacyl-CoA dehydrogenase / enoyl-CoA hydratase / 3-hydroxybutyryl-CoA epimerase: fadJ; 3-hydroxyacyl-CoA dehydrogenase / enoyl-CoA hydratase / 3-hydroxybutyryl-CoA epimerase / enoyl-CoA isomerase: fadB.
Acetoacetyl-CoA <=> Acetyl-CoA. 2 Acetyl-CoA <=> CoA + Acetoacetyl-CoA (R00238, EC 2.3.1.16). Catalysed by acetyl-CoA acyltransferase: fadA (Pan216_41160).
Oxaloacetate + Acetyl-CoA <=> Citrate. Citrate + CoA <=> Acetyl-CoA + H2O + Oxaloacetate (R00351, EC 2.3.3.1, 2.3.3.5). Catalysed by citrate synthase: gltA2 (Pan216_51120); 2-methylcitrate synthase: prpC.
Isocitrate <=> Oxalosuccinate. Isocitrate + NADP+ <=> Oxalosuccinate + NADPH + H+ (R01899, EC 1.1.1.42). Catalysed by isocitrate dehydrogenase: icd_2.
Oxalosuccinate <=> 2-Oxoglutarate. Oxalosuccinate <=> 2-Oxoglutarate + CO2 (R00268, EC 1.1.1.42). Catalysed by isocitrate dehydrogenase: icd_2.
2-Oxoglutarate <=> L-Glutamate. L-Glutamate + NADP+ + H2O <=> 2-Oxoglutarate + Ammonia + NADPH + H+ (R00248, EC 1.4.1.3, 1.4.1.4). Catalysed by glutamate dehydrogenase (NAD(P)+): gdhA_2 (Pan216_43420); glutamate dehydrogenase (NADP+): gdhA_1 (Pan216_24960).
L-2-Aminoadipate 6-semialdehyde <=> L-2-Aminoadipate (R13037). Catalysed by L-aminoadipate-semialdehyde dehydrogenase: gabD_1 (Pan216_14800).
Glycine <=> L-Serine. 5,10-Methylenetetrahydrofolate + Glycine + H2O <=> Tetrahydrofolate + L-Serine (R00945, EC 2.1.2.1). Catalysed by glycine hydroxymethyltransferase: glyA (Pan216_57570).
L-Serine <=> Hydroxypyruvate. L-Serine + Glyoxylate <=> Hydroxypyruvate + Glycine (R00588, EC 2.6.1.45). Catalysed by alanine-glyoxylate transaminase / serine-glyoxylate transaminase / serine-pyruvate transaminase: pucG (Pan216_54750).
D-Glycerate <=> 2-Phospho-D-glycerate. D-Glycerate + ATP <=> 2-Phospho-D-glycerate + ADP (R08572, EC 2.7.1.165). Catalysed by glycerate 2-kinase: garK (Pan216_57200).
2-Phospho-D-glycerate <=> Phosphoenolpyruvate. 2-Phospho-D-glycerate <=> Phosphoenolpyruvate + H2O (R00658, EC 4.2.1.11). Catalysed by enolase 1/2/3: eno (Pan216_36870).
Phenylacetic acid <=> Phenylacetyl-CoA. ATP + Phenylacetic acid + CoA <=> AMP + Diphosphate + Phenylacetyl-CoA (R02539, EC 6.2.1.30). Catalysed by phenylacetate-CoA ligase: paaK (Pan216_55730).
5-Carboxy-2-pentenoyl-CoA <=> (3S)-3-Hydroxyadipyl-CoA. 5-Carboxy-2-pentenoyl-CoA + H2O <=> (3S)-3-Hydroxyadipyl-CoA (R06942, EC 4.2.1.17). Catalysed by 3-hydroxyacyl-CoA dehydrogenase / enoyl-CoA hydratase / 3-hydroxybutyryl-CoA epimerase: fadJ; 3-hydroxyacyl-CoA dehydrogenase / enoyl-CoA hydratase / 3-hydroxybutyryl-CoA epimerase / enoyl-CoA isomerase: fadB.
(3S)-3-Hydroxyadipyl-CoA <=> 3-Oxoadipyl-CoA. (3S)-3-Hydroxyadipyl-CoA + NAD+ <=> 3-Oxoadipyl-CoA + NADH + H+ (R06941, EC 1.1.1.35). Catalysed by 3-hydroxyacyl-CoA dehydrogenase / enoyl-CoA hydratase / 3-hydroxybutyryl-CoA epimerase: fadJ; 3-hydroxyacyl-CoA dehydrogenase / enoyl-CoA hydratase / 3-hydroxybutyryl-CoA epimerase / enoyl-CoA isomerase: fadB.
3-Oxoadipyl-CoA <=> Succinyl-CoA. Succinyl-CoA + Acetyl-CoA <=> CoA + 3-Oxoadipyl-CoA (R00829, EC 2.3.1.16). Catalysed by acetyl-CoA acyltransferase: fadA.
CO2 <=> Formylmethanofuran. Formylmethanofuran + 2 Oxidized ferredoxin + H2O <=> Methanofuran + 2 Reduced ferredoxin + CO2 + 2 H+ (R03015, EC 1.2.7.12). Catalysed by formylmethanofuran dehydrogenase subunit A: fhcA (Pan216_20260); formylmethanofuran dehydrogenase subunit C: fhcC (Pan216_54040).
Formylmethanofuran <=> 5-Formyl-5,6,7,8-tetrahydromethanopterin. Formylmethanofuran + 5,6,7,8-Tetrahydromethanopterin <=> Methanofuran + 5-Formyl-5,6,7,8-tetrahydromethanopterin (R03390, EC 2.3.1.101). Catalysed by formylmethanofuran--tetrahydromethanopterin N-formyltransferase: fhcD (Pan216_40240).
5-Formyl-5,6,7,8-tetrahydromethanopterin <=> 5,10-Methenyltetrahydromethanopterin. 5,10-Methenyltetrahydromethanopterin + H2O <=> 5-Formyl-5,6,7,8-tetrahydromethanopterin + H+ (R03464, EC 3.5.4.27). Catalysed by methenyltetrahydromethanopterin cyclohydrolase: mch (Pan216_17450).
Acetate <=> Acetyl-CoA. ATP + Acetate + CoA <=> AMP + Diphosphate + Acetyl-CoA (R00235, EC 6.2.1.1). Catalysed by acetyl-CoA synthetase: acsA (Pan216_07140).
10-Formyltetrahydrofolate <=> 5,10-Methenyltetrahydrofolate. 5,10-Methenyltetrahydrofolate + H2O <=> 10-Formyltetrahydrofolate + H+ (R01655, EC 3.5.4.9). Catalysed by methylenetetrahydrofolate dehydrogenase (NADP+) / methenyltetrahydrofolate cyclohydrolase: folD (Pan216_06340).
5,10-Methenyltetrahydrofolate <=> 5,10-Methylenetetrahydrofolate. 5,10-Methylenetetrahydrofolate + NADP+ <=> 5,10-Methenyltetrahydrofolate + NADPH (R01220, EC 1.5.1.5). Catalysed by methylenetetrahydrofolate/methylenetetrahydromethanopterin dehydrogenase (NADP+): mtdA (Pan216_57470); methylenetetrahydrofolate dehydrogenase (NADP+) / methenyltetrahydrofolate cyclohydrolase: folD.
5,10-Methylenetetrahydrofolate <=> 5-Methyltetrahydrofolate. 5-Methyltetrahydrofolate + NAD+ <=> 5,10-Methylenetetrahydrofolate + NADH + H+ (R07168, EC 1.5.1.54). Catalysed by methylenetetrahydrofolate reductase (NADH): metF (Pan216_10450).
Naphthalene <=> cis-1,2-Dihydronaphthalene-1,2-diol. Naphthalene + Oxygen + NADH + H+ <=> cis-1,2-Dihydronaphthalene-1,2-diol + NAD+ (R02968, EC 1.14.12.12). Catalysed by naphthalene 1,2-dioxygenase ferredoxin component: ndoA (Pan216_50810).
(2R)-O-Phospho-3-sulfolactate <=> (2R)-3-Sulfolactate. (2R)-O-Phospho-3-sulfolactate + H2O <=> (2R)-3-Sulfolactate + Orthophosphate (R05789, EC 3.1.3.71). Catalysed by 2-phosphosulfolactate phosphatase: comB (Pan216_49770).
(2R)-3-Sulfolactate <=> 3-Sulfopyruvate. (2R)-3-Sulfolactate + NAD+ <=> 3-Sulfopyruvate + NADH + H+ (R07136, EC 1.1.1.37). Catalysed by malate dehydrogenase: mdh_2.
D-Galactonate <=> 2-Dehydro-3-deoxy-D-galactonate. D-Galactonate <=> 2-Dehydro-3-deoxy-D-galactonate + H2O (R03033, EC 4.2.1.6). Catalysed by galactonate dehydratase: dgoD (Pan216_10820).
L-Aspartate <=> 4-Phospho-L-aspartate. ATP + L-Aspartate <=> ADP + 4-Phospho-L-aspartate (R00480, EC 2.7.2.4). Catalysed by aspartate kinase: lysC (Pan216_21860).
4-Phospho-L-aspartate <=> L-Aspartate 4-semialdehyde. L-Aspartate 4-semialdehyde + Orthophosphate + NADP+ <=> 4-Phospho-L-aspartate + NADPH + H+ (R02291, EC 1.2.1.11). Catalysed by aspartate-semialdehyde dehydrogenase: asd (Pan216_53130).
2-Dehydro-3-deoxy-6-phospho-D-gluconate <=> Pyruvate + D-Glyceraldehyde 3-phosphate. 2-Dehydro-3-deoxy-6-phospho-D-gluconate <=> D-Glyceraldehyde 3-phosphate + Pyruvate (R05605, EC 4.1.2.14). Catalysed by 2-dehydro-3-deoxyphosphogluconate aldolase / (4S)-4-hydroxy-2-oxoglutarate aldolase: kdgA (Pan216_26440).
Oxaloacetate <=> Phosphoenolpyruvate. ATP + Oxaloacetate <=> ADP + Phosphoenolpyruvate + CO2 (R00341, EC 4.1.1.49). Catalysed by phosphoenolpyruvate carboxykinase (ATP): pckA (Pan216_05350).
Nitrite <=> Ammonia. Ammonia + 2 H2O + 6 Ferricytochrome c <=> Nitrite + 6 Ferrocytochrome c + 6 H+ (R05712, EC 1.7.2.2). Catalysed by nitrite reductase (cytochrome c-552): nrfA (Pan216_35870); cytochrome c nitrite reductase small subunit: nrfH (Pan216_35860).
Salicylate <=> 2,5-Dihydroxybenzoate. Salicylate + NADH + Oxygen + H+ <=> 2,5-Dihydroxybenzoate + NAD+ + H2O (R07709, EC 1.14.13.172). Catalysed by naphthalene 1,2-dioxygenase ferredoxin component: ndoA.
Salicylate <=> 2,5-Dihydroxybenzoate. Salicylate + NADPH + Oxygen + H+ <=> 2,5-Dihydroxybenzoate + NADP+ + H2O (R07710, EC 1.14.13.172). Catalysed by naphthalene 1,2-dioxygenase ferredoxin component: ndoA.
Acetaldehyde <=> Acetate. Acetaldehyde + NAD+ + H2O <=> Acetate + NADH + H+ (R00710, EC 1.2.1.3). Catalysed by aldehyde dehydrogenase (NAD+): betB (Pan216_44850).
Glycolate <=> Glyoxylate. Glycolate + Oxygen <=> Glyoxylate + Hydrogen peroxide (R00475, EC 1.1.3.15). Catalysed by glycolate dehydrogenase FAD-binding subunit: Pan216_09200; glycolate dehydrogenase iron-sulfur subunit: lutA (Pan216_09190).
Glycolate <=> Glyoxylate. Glycolate + Acceptor <=> Glyoxylate + Reduced acceptor (R00476, EC 1.1.99.14). Catalysed by glycolate dehydrogenase FAD-binding subunit: Pan216_09200; glycolate dehydrogenase iron-sulfur subunit: lutA.
Pyruvate <=> Phosphoenolpyruvate. ATP + Pyruvate <=> ADP + Phosphoenolpyruvate (R00200, EC 2.7.1.40). Catalysed by pyruvate kinase: pyk (Pan216_08790).
Pyruvate <=> Acetyl-CoA. Pyruvate + CoA + NAD+ <=> Acetyl-CoA + CO2 + NADH + H+ (R00209, EC 1.2.1.104). Catalysed by pyruvate dehydrogenase E1 component: aceE (Pan216_26590); pyruvate dehydrogenase E2 component (dihydrolipoyllysine-residue acetyltransferase): aceF (Pan216_26580).
Pyruvate + Succinate semialdehyde <=> 2,4-Dihydroxyhept-2-enedioate. Succinate semialdehyde + Pyruvate <=> 2,4-Dihydroxyhept-2-enedioate (R01647, EC 4.1.2.52). Catalysed by 4-hydroxy-2-oxoheptanedioate aldolase: garL (Pan216_39800).
L-Glutamate <=> L-Glutamine. 2 L-Glutamate + 2 Oxidized ferredoxin <=> L-Glutamine + 2-Oxoglutarate + 2 Reduced ferredoxin + 2 H+ (R00021, EC 1.4.7.1). Catalysed by glutamate synthase (ferredoxin): gltS (Pan216_31280).
L-Glutamate <=> 2-Oxoglutarate. L-Glutamate + NAD+ + H2O <=> 2-Oxoglutarate + Ammonia + NADH + H+ (R00243, EC 1.4.1.3). Catalysed by glutamate dehydrogenase (NAD(P)+): gdhA_2.
2-Oxoglutarate <=> Succinyl-CoA. 2-Oxoglutarate + CoA + NAD+ <=> Succinyl-CoA + CO2 + NADH + H+ (R08549, EC 1.2.1.105). Catalysed by 2-oxoglutarate dehydrogenase E1 component: sucA (Pan216_38560); 2-oxoglutarate dehydrogenase E2 component (dihydrolipoamide succinyltransferase): sucB (Pan216_38550).
L-Glutamate <=> 4-Aminobutanoate. L-Glutamate <=> 4-Aminobutanoate + CO2 (R00261, EC 4.1.1.15). Catalysed by glutamate decarboxylase: gadB (Pan216_14350).
4-Aminobutanoate <=> Succinate semialdehyde. 4-Aminobutanoate + 2-Oxoglutarate <=> Succinate semialdehyde + L-Glutamate (R01648, EC 2.6.1.19). Catalysed by 4-aminobutyrate aminotransferase: davT (Pan216_34860), puuE (Pan216_44280).
